Pyrimidine metabolism in Ethanoligenens harbinense
Subsystem of 253239.0 (lanl/friendlyNets), a genome-scale metabolic model of Ethanoligenens harbinense. It holds 53 reactions and 32 genes.
The model file names no subsystems; reactions are grouped by the subsystem or pathway that their identifiers have in BiGG, VMH, KEGG or MetaCyc, so a group may be only a fragment of its pathway.

reaction | equation | compartment | EC | gene rule | PMID
ATP:CMP phosphotransferase | ATP + CMP + H+ <=> ADP + CDP | cytosol | 2.7.4.14, 2.7.4.25 | WP_013485352.1 or WP_013485373.1 or WP_013486191.1 | -
ATP:CDP phosphotransferase | ATP + CDP <=> ADP + CTP | cytosol | 2.7.4.6 | WP_013485358.1 | -
2'-Deoxyuridine 5'-triphosphate:oxydized-thioredoxin 2'-oxidoreductase | trdrd + CTP => trdox + H2O + dCTP | cytosol | 1.17.4.2 | WP_013486332.1 | -
ATP:dCDP phosphotransferase | dCDP + ATP <=> dCTP + ADP | cytosol | 2.7.4.6 | WP_013485358.1 | -
dCTP:cytidine 5'-phosphotransferase | Cytidine + dCTP <=> CMP + H+ + dCDP | cytosol | 2.7.1.48 | WP_013484310.1 | -
ATP:dCMP phosphotransferase | dCMP + ATP + H+ <=> ADP + dCDP | cytosol | 2.7.4.14, 2.7.4.25 | WP_013485352.1 or WP_013485373.1 or WP_013486191.1 | -
dCTP:uridine 5'-phosphotransferase | Uridine + dCTP <=> H+ + UMP + dCDP | cytosol | 2.7.1.48 | WP_013484310.1 | -
dATP:uridine 5'-phosphotransferase | dATP + Uridine <=> dADP + H+ + UMP | cytosol | 2.7.1.48 | WP_013484310.1 | -
Uridine 5'-monophosphate phosphohydrolase | H2O + UMP => Phosphate + Uridine | cytosol | 3.1.3.5 | WP_013486159.1 or WP_013484912.1 or WP_013486514.1 | -
dTTP:uridine 5'-phosphotransferase | Uridine + TTP => H+ + UMP + dTDP | cytosol | 2.7.1.48 | WP_013484310.1 | -
dGTP:uridine 5'-phosphotransferase | dGTP + Uridine <=> H+ + UMP + dGDP | cytosol | 2.7.1.48 | WP_013484310.1 | -
ATP:UMP phosphotransferase | ATP + H+ + UMP <=> ADP + UDP | cytosol | 2.7.4.14, 2.7.4.22, 2.7.4.4 | WP_013485513.1 | -
dUTP:uridine 5'-phosphotransferase | Uridine + dUTP <=> H+ + UMP + dUDP | cytosol | 2.7.1.48 | WP_013484310.1 | -
dUTP:cytidine 5'-phosphotransferase | dUTP + Cytidine <=> dUDP + CMP + H+ | cytosol | 2.7.1.48 | WP_013484310.1 | -
ATP:dUDP phosphotransferase | ATP + dUDP <=> ADP + dUTP | cytosol | 2.7.4.6 | WP_013485358.1 | -
dUTP nucleotidohydrolase | H2O + dUTP => PPi + 2 H+ + dUMP | cytosol | 3.6.1.19, 3.6.1.23 | WP_013484265.1 | -
2'-Deoxyuridine 5'-monophosphate phosphohydrolase | dUMP + H2O => Phosphate + Deoxyuridine | cytosol | 3.1.3.5 | WP_013486514.1 or WP_013486159.1 or WP_013484912.1 | -
deoxyuridine:orthophosphate 2-deoxy-D-ribosyltransferase | Phosphate + Deoxyuridine <=> Uracil + deoxyribose-1-phosphate | cytosol | 2.4.2.1, 2.4.2.23, 2.4.2.3 | WP_013484312.1 | -
5,6-Dihydrouracil:NAD+ oxidoreductase | Hydrouracil + NAD <=> Uracil + NADH + H+ | cytosol | 1.3.1.1 | WP_013485085.1 or WP_013485084.1 | -
UMP:diphosphate phospho-alpha-D-ribosyltransferase | Uracil + PRPP => PPi + H+ + UMP | cytosol | 2.4.2.9 | WP_013483985.1 and WP_013485589.1 | -
Uridine:phosphate alpha-D-ribosyltransferase | Phosphate + Uridine <=> Uracil + Ribose 1-phosphate | cytosol | 2.4.2.2, 2.4.2.3 | WP_041686817.1 | -
5,10-Methylenetetrahydrofolate:dUMP C-methyltransferase | 5-10-Methylenetetrahydrofolate + dUMP => dTMP + Dihydrofolate | cytosol | 2.1.1.45 | - | -
Thymidylate 5'-phosphohydrolase | dTMP + H2O => Thymidine + Phosphate | cytosol | 3.1.3.35, 3.1.3.5 | WP_013486514.1 or WP_013486159.1 or WP_013484912.1 | -
ATP:dTMP phosphotransferase | ATP + H+ + dTMP => ADP + dTDP | cytosol | 2.7.4.12, 2.7.4.13, 2.7.4.9 | - | -
ATP:dTDP phosphotransferase | ATP + dTDP <=> ADP + TTP | cytosol | 2.7.4.6 | WP_013485358.1 | -
dTTP:cytidine 5'-phosphotransferase | TTP + Cytidine => CMP + H+ + dTDP | cytosol | 2.7.1.48 | WP_013484310.1 | -
dGTP:cytidine 5'-phosphotransferase | dGTP + Cytidine <=> CMP + H+ + dGDP | cytosol | 2.7.1.48 | WP_013484310.1 | -
UTP:uridine 5'-phosphotransferase | UTP + Uridine => UDP + H+ + UMP | cytosol | 2.7.1.48 | WP_013484310.1 | -
dATP:cytidine 5'-phosphotransferase | dATP + Cytidine <=> CMP + H+ + dADP | cytosol | 2.7.1.48 | WP_013484310.1 | -
dCTP aminohydrolase | H2O + H+ + dCTP => NH3 + dUTP | cytosol | 3.5.4.13 | WP_013486610.1 | -
NADPH:oxidized-thioredoxin oxidoreductase | NADPH + H+ + trdox <=> NADP + trdrd | cytosol | 1.6.4.5, 1.8.1.9 | WP_013484321.1 | -
2'-Deoxyuridine 5'-triphosphate:oxydized-thioredoxin 2'-oxidoreductase | UTP + trdrd => H2O + dUTP + trdox | cytosol | 1.17.4.2 | WP_013486332.1 | -
CTP aminohydrolase | H2O + CTP + H+ => NH3 + UTP | cytosol | 3.5.4.13 | WP_013486610.1 | -
Uridine triphosphate pyrophosphohydrolase | H2O + UTP => PPi + 2 H+ + UMP | cytosol | 3.6.1.19, 3.6.1.8 | WP_041687030.1 | -
UTP:L-glutamine amido-ligase (ADP-forming) | H2O + ATP + L-Glutamine + UTP => ADP + Phosphate + L-Glutamate + CTP + 2 H+ | cytosol | 6.3.4.2 | WP_013485535.1 | -
CTP diphosphohydrolase (diphosphate-forming) | H2O + CTP => PPi + CMP + 2 H+ | cytosol | 3.6.1.-, 3.6.1.65, 3.6.1.8 | WP_041687030.1 | -
UTP:ammonia ligase(ADP-forming) | ATP + NH3 + UTP => ADP + Phosphate + CTP + 2 H+ | cytosol | 6.3.4.2 | WP_013485535.1 | -
ATP:UDP phosphotransferase | ATP + UDP <=> ADP + UTP | cytosol | 2.7.4.6 | WP_013485358.1 | -
ATP:2'-deoxy-5-hydroxymethylcytidine-5'-diphosphate phosphotransferase | 2'-Deoxy-5-hydroxymethylcytidine-5'-diphosphate + ATP => 2'-Deoxy-5-hydroxymethylcytidine-5'-triphosphate + ADP | cytosol | 2.7.4.6 | WP_013485358.1 | -
2'-Deoxycytidine 5'-monophosphate phosphohydrolase | H2O + dCMP => Deoxycytidine + Phosphate | cytosol | 3.1.3.-, 3.1.3.5 | WP_013486514.1 or WP_013486159.1 or WP_013484912.1 | -
Deoxycytidine aminohydrolase | H2O + H+ + Deoxycytidine => Deoxyuridine + NH3 | cytosol | 3.5.4.14, 3.5.4.5 | WP_013485528.1 | -
(S)-Dihydroorotate amidohydrolase | S-Dihydroorotate + H2O <=> N-Carbamoyl-L-aspartate + H+ | cytosol | 3.5.2.3 | WP_013483986.1 | -
Cytidine-5'-monophosphate phosphohydrolase | H2O + CMP => Phosphate + Cytidine | cytosol | 3.1.3.5, 3.1.3.91 | WP_013486514.1 or WP_013486159.1 or WP_013484912.1 | -
Cytidine aminohydrolase | H2O + H+ + Cytidine => NH3 + Uridine | cytosol | 3.5.4.5 | WP_013485528.1 | -
hydrogen-carbonate:L-glutamine amido-ligase (ADP-forming, carbamate-phosphorylating) | H2O + 2 ATP + L-Glutamine + H2CO3 => 2 ADP + Phosphate + L-Glutamate + 2 H+ + Carbamoylphosphate | cytosol | 6.3.5.5 | WP_013483989.1 and WP_013483988.1 | -
Carbamoyl-phosphate:L-aspartate carbamoyltransferase | L-Aspartate + Carbamoylphosphate => Phosphate + H+ + N-Carbamoyl-L-aspartate | cytosol | 2.1.3.2 | WP_013485422.1 | -
(S)-dihydroorotate:NAD+ oxidoreductase | NAD + S-Dihydroorotate <=> NADH + H+ + Orotate | cytosol | 1.3.1.14, 1.3.3.2 | WP_242822079.1 or WP_013483990.1 | -
Orotidine-5'-phosphate:diphosphate phospho-alpha-D-ribosyl-transferase | Orotate + PRPP => PPi + H+ + Orotidylic acid | cytosol | 2.4.2.10 | WP_013486333.1 | -
orotidine-5'-phosphate carboxy-lyase (UMP-forming) | Orotidylic acid + H+ => UMP + CO2 | cytosol | 4.1.1.23 | WP_013483987.1 | -
5,6-Dihydrouracil amidohydrolase | H2O + Hydrouracil => H+ + 3-Ureidopropanoate | cytosol | 3.5.2.2 | WP_013485083.1 | -
N-Carbamoyl-beta-alanine amidohydrolase | 3-Ureidopropanoate + H2O + 2 H+ => NH3 + beta-Alanine + CO2 | cytosol | 3.5.1.6 | WP_013485087.1 | -
5,6-Dihydrothymine amidohydrolase | Dihydrothymine + H2O => H+ + 3-Ureidoisobutyrate | cytosol | 3.5.2.2 | WP_013485083.1 | -
3-Ureidoisobutyrate amidohydrolase | 3-Ureidoisobutyrate + H2O + 2 H+ => 3-Aminoisobutanoate + CO2 + NH3 | cytosol | 3.5.1.6 | WP_013485087.1 | -